Glyoxylate and dicarboxylate metabolism in Fusobacterium periodonticum 2 1 31
Subsystem of AGORA2 Fusobacterium periodonticum 2 1 31, a genome-scale metabolic model of Fusobacterium periodonticum 2 1 31, version 2.01. It holds 3 reactions.

reaction | equation | compartment | EC | gene rule | PMID
formamidase | Formamide + H2O => Formate + Ammonium | cytosol | 3.5.1.49 | - | -
Glycolaldehyde Dehydrogenase | glycolaldehyde + H2O + NAD+ => glycolate + 2 H+ + NADH | cytosol | 1.2.1.21 | - | -
Glycolate dehydrogenase (NAD) | glycolate + NAD+ <=> glyoxylate + H+ + NADH | cytosol | 1.1.1.26 | - | -